One subsystem of Bacillus_anthracis_str._Ames_SEED_model (yw595/SEED), a genome-scale metabolic model of Bacillus anthracis str. Ames: 3 reactions and 122 genes (part 7 of 12).

reaction | equation | compartment | EC | gene rule | PMID
(continued) peg.297 and peg.73 and peg.101 and peg.102 and peg.4448 and peg.4449 and peg.5159 and peg.2195 and peg.1093 and peg.4613 and peg.3636 and peg.4185 and peg.4918 and peg.59 and peg.3674 and peg.5311 and peg.130 and peg.131 and peg.132 and peg.134 and peg.3666 and peg.3730 and peg.11 and peg.368 and peg.5295 and peg.5297 and peg.2002 and peg.33 and peg.2006 and peg.4263 and peg.94 and peg.95 and peg.96 and peg.4331 and peg.138 and peg.139 and peg.3617 and peg.4198 and peg.4534 and peg.5292 and peg.3648 and peg.5191 and peg.3652 and peg.4143 and peg.4433 and peg.4434 and peg.4435 and peg.105 and peg.106 and peg.107 and peg.108 and peg.109 and peg.110 and peg.111 and peg.112 and peg.113 and peg.114 and peg.115 and peg.116 and peg.117 and peg.118 and peg.119 and peg.120 and peg.121 and peg.122 and peg.123 and peg.124 and peg.125 and peg.83 and peg.85 and peg.4316 and peg.4318) or (peg.295 and peg.296 and peg.297 and peg.73 and peg.101 and peg.102 and peg.4448 and peg.4449 and peg.5159 and peg.4451 and peg.1093 and peg.4613 and peg.3636 and peg.4185 and peg.4918 and peg.59 and peg.3674 and peg.5311 and peg.130 and peg.131 and peg.132 and peg.134 and peg.3666 and peg.3730 and peg.11 and peg.368 and peg.5295 and peg.5297 and peg.2002 and peg.33 and peg.2006 and peg.4263 and peg.94 and peg.95 and peg.96 and peg.4331 and peg.138 and peg.139 and peg.3617 and peg.4198 and peg.4534 and peg.5292 and peg.3648 and peg.5191 and peg.3652 and peg.4143 and peg.4433 and peg.4434 and peg.4435 and peg.105 and peg.106 and peg.107 and peg.108 and peg.109 and peg.110 and peg.111 and peg.112 and peg.113 and peg.114 and peg.115 and peg.116 and peg.117 and peg.118 and peg.119 and peg.120 and peg.121 and peg.122 and peg.123 and peg.124 and peg.125 and peg.83 and peg.85 and peg.4316 and peg.4318) or (peg.295 and peg.296 and peg.297 and peg.73 and peg.101 and peg.102 and peg.4448 and peg.4449 and peg.5159 and peg.2195 and peg.3120 and peg.4613 and peg.3636 and peg.4185 and peg.4918 and peg.59 and peg.3674 and peg.5311 and peg.130 and peg.131 and peg.132 and peg.134 and peg.3666 and peg.3730 and peg.11 and peg.368 and peg.5295 and peg.5297 and peg.2002 and peg.33 and peg.2006 and peg.4263 and peg.94 and peg.95 and peg.96 and peg.4331 and peg.138 and peg.139 and peg.3617 and peg.4198 and peg.4534 and peg.5292 and peg.3648 and peg.5191 and peg.3652 and peg.4143 and peg.4433 and peg.4434 and peg.4435 and peg.105 and peg.106 and peg.107 and peg.108 and peg.109 and peg.110 and peg.111 and peg.112 and peg.113 and peg.114 and peg.115 and peg.116 and peg.117 and peg.118 and peg.119 and peg.120 and peg.121 and peg.122 and peg.123 and peg.124 and peg.125 and peg.83 and peg.85 and peg.4316 and peg.4318) or (peg.295 and peg.296 and peg.297 and peg.73 and peg.101 and peg.102 and peg.4448 and peg.4449 and peg.5159 and peg.4451 and peg.3120 and peg.4613 and peg.3636 and peg.4185 and peg.4918 and peg.59 and peg.3674 and peg.5311 and peg.130 and peg.131 and peg.132 and peg.134 and peg.3666 and peg.3730 and peg.11 and peg.368 and peg.5295 and peg.5297 and peg.2002 and peg.33 and peg.2006 and peg.4263 and peg.94 and peg.95 and peg.96 and peg.4331 and peg.138 and peg.139 and peg.3617 and peg.4198 and peg.4534 and peg.5292 and peg.3648 and peg.5191 and peg.3652 and peg.4143 and peg.4433 and peg.4434 and peg.4435 and peg.105 and peg.106 and peg.107 and peg.108 and peg.109 and peg.110 and peg.111 and peg.112 and peg.113 and peg.114 and peg.115 and peg.116 and peg.117 and peg.118 and peg.119 and peg.120 and peg.121 and peg.122 and peg.123 and peg.124 and peg.125 and peg.83 and peg.85 and peg.4316 and peg.4318) or (peg.295 and peg.296 and peg.297 and peg.73 and peg.101 and peg.102 and peg.4448 and peg.4449 and peg.5159 and peg.2195 and peg.1093 and peg.4613 and peg.3636 and peg.4185 and peg.4537 and peg.59 and peg.3674 and peg.5311 and peg.130 and peg.131 and peg.132 and peg.134 and peg.3666 and peg.3730 and peg.11 and peg.3628 and peg.5295 and peg.5297 and peg.2002 and peg.33 and peg.2006 and peg.4263 and peg.94 and peg.95 and peg.96 and peg.4331 and peg.138 and peg.139 and peg.3617 and peg.4198 and peg.4534 and peg.5292 and peg.3648 and peg.5191 and peg.3652 and peg.4143 and peg.4433 and peg.4434 and peg.4435 and peg.105 and peg.106 and peg.107 and peg.108 and peg.109 and peg.110 and peg.111 and peg.112 and peg.113 and peg.114 and peg.115 and peg.116 and peg.117 and peg.118 and peg.119 and peg.120 and peg.121 and peg.122 and peg.123 and peg.124 and peg.125 and peg.83 and peg.85 and peg.4316 and peg.4318) or (peg.295 and peg.296 and peg.297 and peg.73 and peg.101 and peg.102 and peg.4448 and peg.4449 and peg.5159 and peg.4451 and peg.1093 and peg.4613 and peg.3636 and peg.4185 and peg.4537 and peg.59 and peg.3674 and peg.5311 and peg.130 and peg.131 and peg.132 and peg.134 and peg.3666 and peg.3730 and peg.11 and peg.3628 and peg.5295 and peg.5297 and peg.2002 and peg.33 and peg.2006 and peg.4263 and peg.94 and peg.95 and peg.96 and peg.4331 and peg.138 and peg.139 and peg.3617 and peg.4198 and peg.4534 and peg.5292 and peg.3648 and peg.5191 and peg.3652 and peg.4143 and peg.4433 and peg.4434 and peg.4435 and peg.105 and peg.106 and peg.107 and peg.108 and peg.109 and peg.110 and peg.111 and peg.112 and peg.113 and peg.114 and peg.115 and peg.116 and peg.117 and peg.118 and peg.119 and peg.120 and peg.121 and peg.122 and peg.123 and peg.124 and peg.125 and peg.83 and peg.85 and peg.4316 and peg.4318) or (peg.295 and peg.296 and peg.297 and peg.73 and peg.101 and peg.102 and peg.4448 and peg.4449 and peg.5159 and peg.2195 and peg.3120 and peg.4613 and peg.3636 and peg.4185 and peg.4537 and peg.59 and peg.3674 and peg.5311 and peg.130 and peg.131 and peg.132 and peg.134 and peg.3666 and peg.3730 and peg.11 and peg.3628 and peg.5295 and peg.5297 and peg.2002 and peg.33 and peg.2006 and peg.4263 and peg.94 and peg.95 and peg.96 and peg.4331 and peg.138 and peg.139 and peg.3617 and peg.4198 and peg.4534 and peg.5292 and peg.3648 and peg.5191 and peg.3652 and peg.4143 and peg.4433 and peg.4434 and peg.4435 and peg.105 and peg.106 and peg.107 and peg.108 and peg.109 and peg.110 and peg.111 and peg.112 and peg.113 and peg.114 and peg.115 and peg.116 and peg.117 and peg.118 and peg.119 and peg.120 and peg.121 and peg.122 and peg.123 and peg.124 and peg.125 and peg.83 and peg.85 and peg.4316 and peg.4318) or (peg.295 and peg.296 and peg.297 and peg.73 and peg.101 and peg.102 and peg.4448 and peg.4449 and peg.5159 and peg.4451 and peg.3120 and peg.4613 and peg.3636 and peg.4185 and peg.4537 and peg.59 and peg.3674 and peg.5311 and peg.130 and peg.131 and peg.132 and peg.134 and peg.3666 and peg.3730 and peg.11 and peg.3628 and peg.5295 and peg.5297 and peg.2002 and peg.33 and peg.2006 and peg.4263 and peg.94 and peg.95 and peg.96 and peg.4331 and peg.138 and peg.139 and peg.3617 and peg.4198 and peg.4534 and peg.5292 and peg.3648 and peg.5191 and peg.3652 and peg.4143 and peg.4433 and peg.4434 and peg.4435 and peg.105 and peg.106 and peg.107 and peg.108 and peg.109 and peg.110 and peg.111 and peg.112 and peg.113 and peg.114 and peg.115 and peg.116 and peg.117 and peg.118 and peg.119 and peg.120 and peg.121 and peg.122 and peg.123 and peg.124 and peg.125 and peg.83 and peg.85 and peg.4316 and peg.4318) or (peg.295 and peg.296 and peg.297 and peg.73 and peg.101 and peg.102 and peg.4448 and peg.4449 and peg.5159 and peg.2195 and peg.1093 and peg.4613 and peg.3636 and peg.4185 and peg.4918 and peg.59 and peg.3674 and peg.5311 and peg.130 and peg.131 and peg.132 and peg.134 and peg.3666 and peg.3730 and peg.11 and peg.3628 and peg.5295 and peg.5297 and peg.2002 and peg.33 and peg.2006 and peg.4263 and peg.94 and peg.95 and peg.96 and peg.4331 and peg.138 and peg.139 and peg.3617 and peg.4198 and peg.4534 and peg.5292 and peg.3648 and peg.5191 and peg.3652 and peg.4143 and peg.4433 and peg.4434 and peg.4435 and peg.105 and peg.106 and peg.107 and peg.108 and peg.109 and peg.110 and peg.111 and peg.112 and peg.113 and peg.114 and peg.115 and peg.116 and peg.117 and peg.118 and peg.119 and peg.120 and peg.121 and peg.122 and peg.123 and peg.124 and peg.125 and peg.83 and peg.85 and peg.4316 and peg.4318) or (peg.295 and peg.296 and peg.297 and peg.73 and peg.101 and peg.102 and peg.4448 and peg.4449 and peg.5159 and peg.4451 and peg.1093 and peg.4613 and peg.3636 and peg.4185 and peg.4918 and peg.59 and peg.3674 and peg.5311 and peg.130 and peg.131 and peg.132 and peg.134 and peg.3666 and peg.3730 and peg.11 and peg.3628 and peg.5295 and peg.5297 and peg.2002 and peg.33 and peg.2006 and peg.4263 and peg.94 and peg.95 and peg.96 and peg.4331 and peg.138 and peg.139 and peg.3617 and peg.4198 and peg.4534 and peg.5292 and peg.3648 and peg.5191 and peg.3652 and peg.4143 and peg.4433 and peg.4434 and peg.4435 and peg.105 and peg.106 and peg.107 and peg.108 and peg.109 and peg.110 and peg.111 and peg.112 and peg.113 and peg.114 and peg.115 and peg.116 and peg.117 and peg.118 and peg.119 and peg.120 and peg.121 and peg.122 and peg.123 and peg.124 and peg.125 and peg.83 and peg.85 and peg.4316 and peg.4318) or (peg.295 and peg.296 and peg.297 and peg.73 and peg.101 and peg.102 and peg.4448 and peg.4449 and peg.5159 and peg.2195 and peg.3120 and peg.4613 and peg.3636 and peg.4185 and peg.4918 and peg.59 and peg.3674 and peg.5311 and peg.130 and peg.131 and peg.132 and peg.134 and peg.3666 and peg.3730 and peg.11 and peg.3628 and peg.5295 and peg.5297 and peg.2002 and peg.33 and peg.2006 and peg.4263 and peg.94 and peg.95 and peg.96 and peg.4331 and peg.138 and peg.139 and peg.3617 and peg.4198 and peg.4534 and peg.5292 and peg.3648 and peg.5191 and peg.3652 and peg.4143 and peg.4433 and peg.4434 and peg.4435 and peg.105 and peg.106 and peg.107 and peg.108 and peg.109 and peg.110 and peg.111 and peg.112 and peg.113 and peg.114 and peg.115 and peg.116 and peg.117 and peg.118 and peg.119 and peg.120 and peg.121 and peg.122 and peg.123 and peg.124 and peg.125 and peg.83 and peg.85 and peg.4316 and peg.4318) or (peg.295 and peg.296 and peg.297 and peg.73 and peg.101 and peg.102 and peg.4448 and peg.4449 and peg.5159 and peg.4451 and peg.3120 and peg.4613 and peg.3636 and peg.4185 and peg.4918 and peg.59 and peg.3674 and peg.5311 and peg.130 and peg.131 and peg.132 and peg.134 and peg.3666 and peg.3730 and peg.11 and peg.3628 and peg.5295 and peg.5297 and peg.2002 and peg.33 and peg.2006 and peg.4263 and peg.94 and peg.95 and peg.96 and peg.4331 and peg.138 and peg.139 and peg.3617 and peg.4198 and peg.4534 and peg.5292 and peg.3648 and peg.5191 and peg.3652 and peg.4143 and peg.4433 and peg.4434 and peg.4435 and peg.105 and peg.106 and peg.107 and peg.108 and peg.109 and peg.110 and peg.111 and peg.112 and peg.113 and peg.114 and peg.115 and peg.116 and peg.117 and peg.118 and peg.119 and peg.120 and peg.121 and peg.122 and peg.123 and peg.124 and peg.125 and peg.83 and peg.85 and peg.4316 and peg.4318) or (peg.295 and peg.296 and peg.297 and peg.73 and peg.101 and peg.102 and peg.4448 and peg.4449 and peg.5159 and peg.2195 and peg.1093 and peg.4613 and peg.3636 and peg.4185 and peg.4537 and peg.59 and peg.3674 and peg.5311 and peg.130 and peg.131 and peg.132 and peg.134 and peg.3666 and peg.3730 and peg.11 and peg.368 and peg.5295 and peg.5297 and peg.3702 and peg.33 and peg.2006 and peg.4263 and peg.94 and peg.95 and peg.96 and peg.4331 and peg.138 and peg.139 and peg.3617 and peg.4198 and peg.4534 and peg.5292 and peg.3648 and peg.5191 and peg.3652 and peg.4143 and peg.4433 and peg.4434 and peg.4435 and peg.105 and peg.106 and peg.107 and peg.108 and peg.109 and peg.110 and peg.111 and peg.112 and peg.113 and peg.114 and peg.115 and peg.116 and peg.117 and peg.118 and peg.119 and peg.120 and peg.121 and peg.122 and peg.123 and peg.124 and peg.125 and peg.83 and peg.85 and peg.4316 and peg.4318) or (peg.295 and peg.296 and peg.297 and peg.73 and peg.101 and peg.102 and peg.4448 and peg.4449 and peg.5159 and peg.4451 and peg.1093 and peg.4613 and peg.3636 and peg.4185 and peg.4537 and peg.59 and peg.3674 and peg.5311 and peg.130 and peg.131 and peg.132 and peg.134 and peg.3666 and peg.3730 and peg.11 and peg.368 and peg.5295 and peg.5297 and peg.3702 and peg.33 and peg.2006 and peg.4263 and peg.94 and peg.95 and peg.96 and peg.4331 and peg.138 and peg.139 and peg.3617 and peg.4198 and peg.4534 and peg.5292 and peg.3648 and peg.5191 and peg.3652 and peg.4143 and peg.4433 and peg.4434 and peg.4435 and peg.105 and peg.106 and peg.107 and peg.108 and peg.109 and peg.110 and peg.111 and peg.112 and peg.113 and peg.114 and peg.115 and peg.116 and peg.117 and peg.118 and peg.119 and peg.120 and peg.121 and peg.122 and peg.123 and peg.124 and peg.125 and peg.83 and peg.85 and peg.4316 and peg.4318) or (peg.295 and peg.296 and peg.297 and peg.73 and peg.101 and peg.102 and peg.4448 and peg.4449 and peg.5159 and peg.2195 and peg.3120 and peg.4613 and peg.3636 and peg.4185 and peg.4537 and peg.59 and peg.3674 and peg.5311 and peg.130 and peg.131 and peg.132 and peg.134 and peg.3666 and peg.3730 and peg.11 and peg.368 and peg.5295 and peg.5297 and peg.3702 and peg.33 and peg.2006 and peg.4263 and peg.94 and peg.95 and peg.96 and peg.4331 and peg.138 and peg.139 and peg.3617 and peg.4198 and peg.4534 and peg.5292 and peg.3648 and peg.5191 and peg.3652 and peg.4143 and peg.4433 and peg.4434 and peg.4435 and peg.105 and peg.106 and peg.107 and peg.108 and peg.109 and peg.110 and peg.111 and peg.112 and peg.113 and peg.114 and peg.115 and peg.116 and peg.117 and peg.118 and peg.119 and peg.120 and peg.121 and peg.122 and peg.123 and peg.124 and peg.125 and peg.83 and peg.85 and peg.4316 and peg.4318) or (peg.295 and peg.296 and peg.297 and peg.73 and peg.101 and peg.102 and peg.4448 and peg.4449 and peg.5159 and peg.4451 and peg.3120 and peg.4613 and peg.3636 and peg.4185 and peg.4537 and peg.59 and peg.3674 and peg.5311 and peg.130 and peg.131 and peg.132 and peg.134 and peg.3666 and peg.3730 and peg.11 and peg.368 and peg.5295 and peg.5297 and peg.3702 and peg.33 and peg.2006 and peg.4263 and peg.94 and peg.95 and peg.96 and peg.4331 and peg.138 and peg.139 and peg.3617 and peg.4198 and peg.4534 and peg.5292 and peg.3648 and peg.5191 and peg.3652 and peg.4143 and peg.4433 and peg.4434 and peg.4435 and peg.105 and peg.106 and peg.107 and peg.108 and peg.109 and peg.110 and peg.111 and peg.112 and peg.113 and peg.114 and peg.115 and peg.116 and peg.117 and peg.118 and peg.119 and peg.120 and peg.121 and peg.122 and peg.123 and peg.124 and peg.125 and peg.83 and peg.85 and peg.4316 and peg.4318) or (peg.295 and peg.296 and peg.297 and peg.73 and peg.101 and peg.102 and peg.4448 and peg.4449 and peg.5159 and peg.2195 and peg.1093 and peg.4613 and peg.3636 and peg.4185 and peg.4918 and peg.59 and peg.3674 and peg.5311 and peg.130 and peg.131 and peg.132 and peg.134 and peg.3666 and peg.3730 and peg.11 and peg.368 and peg.5295 and peg.5297 and peg.3702 and peg.33 and peg.2006 and peg.4263 and peg.94 and peg.95 and peg.96 and peg.4331 and peg.138 and peg.139 and peg.3617 and peg.4198 and peg.4534 and peg.5292 and peg.3648 and peg.5191 and peg.3652 and peg.4143 and peg.4433 and peg.4434 and peg.4435 and peg.105 and peg.106 and peg.107 and peg.108 and peg.109 and peg.110 and peg.111 and peg.112 and peg.113 and peg.114 and peg.115 and peg.116 and peg.117 and peg.118 and peg.119 and peg.120 and peg.121 and peg.122 and peg.123 and peg.124 and peg.125 and peg.83 and peg.85 and peg.4316 and peg.4318) or (peg.295 and peg.296 and peg.297 and peg.73 and peg.101 and peg.102 and peg.4448 and peg.4449 and peg.5159 and peg.4451 and peg.1093 and peg.4613 and peg.3636 and peg.4185 and peg.4918 and peg.59 and peg.3674 and peg.5311 and peg.130 and peg.131 and peg.132 and peg.134 and peg.3666 and peg.3730 and peg.11 and peg.368 and peg.5295 and peg.5297 and peg.3702 and peg.33 and peg.2006 and peg.4263 and peg.94 and peg.95 and peg.96 and peg.4331 and peg.138 and peg.139 and peg.3617 and peg.4198 and peg.4534 and peg.5292 and peg.3648 and peg.5191 and peg.3652 and peg.4143 and peg.4433 and peg.4434 and peg.4435 and peg.105 and peg.106 and peg.107 and peg.108 and peg.109 and peg.110 and peg.111 and peg.112 and peg.113 and peg.114 and peg.115 and peg.116 and peg.117 and peg.118 and peg.119 and peg.120 and peg.121 and peg.122 and peg.123 and peg.124 and peg.125 and peg.83 and peg.85 and peg.4316 and peg.4318) or (peg.295 and peg.296 and peg.297 and peg.73 and peg.101 and peg.102 and peg.4448 and peg.4449 and peg.5159 and peg.2195 and peg.3120 and peg.4613 and peg.3636 and peg.4185 and peg.4918 and peg.59 and peg.3674 and peg.5311 and peg.130 and peg.131 and peg.132 and peg.134 and peg.3666 and peg.3730 and peg.11 and peg.368 and peg.5295 and peg.5297 and peg.3702 and peg.33 and peg.2006 and peg.4263 and peg.94 and peg.95 and peg.96 and peg.4331 and peg.138 and peg.139 and peg.3617 and peg.4198 and peg.4534 and peg.5292 and peg.3648 and peg.5191 and peg.3652 and peg.4143 and peg.4433 and peg.4434 and peg.4435 and peg.105 and peg.106 and peg.107 and peg.108 and peg.109 and peg.110 and peg.111 and peg.112 and peg.113 and peg.114 and peg.115 and peg.116 and peg.117 and peg.118 and peg.119 and peg.120 and peg.121 and peg.122 and peg.123 and peg.124 and peg.125 and peg.83 and peg.85 and peg.4316 and peg.4318) or (peg.295 and peg.296 and peg.297 and peg.73 and peg.101 and peg.102 and peg.4448 and peg.4449 and peg.5159 and peg.4451 and peg.3120 and peg.4613 and peg.3636 and peg.4185 and peg.4918 and peg.59 and peg.3674 and peg.5311 and peg.130 and peg.131 and peg.132 and peg.134 and peg.3666 and peg.3730 and peg.11 and peg.368 and peg.5295 and peg.5297 and peg.3702 and peg.33 and peg.2006 and peg.4263 and peg.94 and peg.95 and peg.96 and peg.4331 and peg.138 and peg.139 and peg.3617 and peg.4198 and peg.4534 and peg.5292 and peg.3648 and peg.5191 and peg.3652 and peg.4143 and peg.4433 and peg.4434 and peg.4435 and peg.105 and peg.106 and peg.107 and peg.108 and peg.109 and peg.110 and peg.111 and peg.112 and peg.113 and peg.114 and peg.115 and peg.116 and peg.117 and peg.118 and peg.119 and peg.120 and peg.121 and peg.122 and peg.123 and peg.124 and peg.125 and peg.83 and peg.85 and peg.4316 and peg.4318) or (peg.295 and peg.296 and peg.297 and peg.73 and peg.101 and peg.102 and peg.4448 and peg.4449 and peg.5159 and peg.2195 and peg.1093 and peg.4613 and peg.3636 and peg.4185 and peg.4537 and peg.59 and peg.3674 and peg.5311 and peg.130 and peg.131 and peg.132 and peg.134 and peg.3666 and peg.3730 and peg.11 and peg.3628 and peg.5295 and peg.5297 and peg.3702 and peg.33 and peg.2006 and peg.4263 and peg.94 and peg.95 and peg.96 and peg.4331 and peg.138 and peg.139 and peg.3617 and peg.4198 and peg.4534 and peg.5292 and peg.3648 and peg.5191 and peg.3652 and peg.4143 and peg.4433 and peg.4434 and peg.4435 and peg.105 and peg.106 and peg.107 and peg.108 and peg.109 and peg.110 and peg.111 and peg.112 and peg.113 and peg.114 and peg.115 and peg.116 and peg.117 and peg.118 and peg.119 and peg.120 and peg.121 and peg.122 and peg.123 and peg.124 and peg.125 and peg.83 and peg.85 and peg.4316 and peg.4318) or (peg.295 and peg.296 and peg.297 and peg.73 and peg.101 and peg.102 and peg.4448 and peg.4449 and peg.5159 and peg.4451 and peg.1093 and peg.4613 and peg.3636 and peg.4185 and peg.4537 and peg.59 and peg.3674 and peg.5311 and peg.130 and peg.131 and peg.132 and peg.134 and peg.3666 and peg.3730 and peg.11 and peg.3628 and peg.5295 and peg.5297 and peg.3702 and peg.33 and peg.2006 and peg.4263 and peg.94 and peg.95 and peg.96 and peg.4331 and peg.138 and peg.139 and peg.3617 and peg.4198 and peg.4534 and peg.5292 and peg.3648 and peg.5191 and peg.3652 and peg.4143 and peg.4433 and peg.4434 and peg.4435 and peg.105 and peg.106 and peg.107 and peg.108 and peg.109 and peg.110 and peg.111 and peg.112 and peg.113 and peg.114 and peg.115 and peg.116 and peg.117 and peg.118 and peg.119 and peg.120 and peg.121 and peg.122 and peg.123 and peg.124 and peg.125 and peg.83 and peg.85 and peg.4316 and peg.4318) or (peg.295 and peg.296 and peg.297 and peg.73 and peg.101 and peg.102 and peg.4448 and peg.4449 and peg.5159 and peg.2195 and peg.3120 and peg.4613 and peg.3636 and peg.4185 and peg.4537 and peg.59 and peg.3674 and peg.5311 and peg.130 and peg.131 and peg.132 and peg.134 and peg.3666 and peg.3730 and peg.11 and peg.3628 and peg.5295 and peg.5297 and peg.3702 and peg.33 and peg.2006 and peg.4263 and peg.94 and peg.95 and peg.96 and peg.4331 and peg.138 and peg.139 and peg.3617 and peg.4198 and peg.4534 and peg.5292 and peg.3648 and peg.5191 and peg.3652 and peg.4143 and peg.4433 and peg.4434 and peg.4435 and peg.105 and peg.106 and peg.107 and peg.108 and peg.109 and peg.110 and peg.111 and peg.112 and peg.113 and peg.114 and peg.115 and peg.116 and peg.117 and peg.118 and peg.119 and peg.120 and peg.121 and peg.122 and peg.123 and peg.124 and peg.125 and peg.83 and peg.85 and peg.4316 and peg.4318) or (peg.295 and peg.296 and peg.297 and peg.73 and peg.101 and peg.102 and peg.4448 and peg.4449 and peg.5159 and peg.4451 and peg.3120 and peg.4613 and peg.3636 and peg.4185 and peg.4537 and peg.59 and peg.3674 and peg.5311 and peg.130 and peg.131 and peg.132 and peg.134 and peg.3666 and peg.3730 and peg.11 and peg.3628 and peg.5295 and peg.5297 and peg.3702 and peg.33 and peg.2006 and peg.4263 and peg.94 and peg.95 and peg.96 and peg.4331 and peg.138 and peg.139 and peg.3617 and peg.4198 and peg.4534 and peg.5292 and peg.3648 and peg.5191 and peg.3652 and peg.4143 and peg.4433 and peg.4434 and peg.4435 and peg.105 and peg.106 and peg.107 and peg.108 and peg.109 and peg.110 and peg.111 and peg.112 and peg.113 and peg.114 and peg.115 and peg.116 and peg.117 and peg.118 and peg.119 and peg.120 and peg.121 and peg.122 and peg.123 and peg.124 and peg.125 and peg.83 and peg.85 and peg.4316 and peg.4318) or (peg.295 and peg.296 and peg.297 and peg.73 and peg.101 and peg.102 and peg.4448 and peg.4449 and peg.5159 and peg.2195 and peg.1093 and peg.4613 and peg.3636 and peg.4185 and peg.4918 and peg.59 and peg.3674 and peg.5311 and peg.130 and peg.131 and peg.132 and peg.134 and peg.3666 and peg.3730 and peg.11 and peg.3628 and peg.5295 and peg.5297 and peg.3702 and peg.33 and peg.2006 and peg.4263 and peg.94 and peg.95 and peg.96 and peg.4331 and peg.138 and peg.139 and peg.3617 and peg.4198 and peg.4534 and peg.5292 and peg.3648 and peg.5191 and peg.3652 and peg.4143 and peg.4433 and peg.4434 and peg.4435 and peg.105 and peg.106 and peg.107 and peg.108 and peg.109 and peg.110 and peg.111 and peg.112 and peg.113 and peg.114 and peg.115 and peg.116 and peg.117 and peg.118 and peg.119 and peg.120 and peg.121 and peg.122 and peg.123 and peg.124 and peg.125 and peg.83 and peg.85 and peg.4316 and peg.4318) or (peg.295 and peg.296 and peg.297 and peg.73 and peg.101 and peg.102 and peg.4448 and peg.4449 and peg.5159 and peg.4451 and peg.1093 and peg.4613 and peg.3636 and peg.4185 and peg.4918 and peg.59 and peg.3674 and peg.5311 and peg.130 and peg.131 and peg.132 and peg.134 and peg.3666 and peg.3730 and peg.11 and peg.3628 and peg.5295 and peg.5297 and peg.3702 and peg.33 and peg.2006 and peg.4263 and peg.94 and peg.95 and peg.96 and peg.4331 and peg.138 and peg.139 and peg.3617 and peg.4198 and peg.4534 and peg.5292 and peg.3648 and peg.5191 and peg.3652 and peg.4143 and peg.4433 and peg.4434 and peg.4435 and peg.105 and peg.106 and peg.107 and peg.108 and peg.109 and peg.110 and peg.111 and peg.112 and peg.113 and peg.114 and peg.115 and peg.116 and peg.117 and peg.118 and peg.119 and peg.120 and peg.121 and peg.122 and peg.123 and peg.124 and peg.125 and peg.83 and peg.85 and peg.4316 and peg.4318) or (peg.295 and peg.296 and peg.297 and peg.73 and peg.101 and peg.102 and peg.4448 and peg.4449 and peg.5159 and peg.2195 and peg.3120 and peg.4613 and peg.3636 and peg.4185 and peg.4918 and peg.59 and peg.3674 and peg.5311 and peg.130 and peg.131 and peg.132 and peg.134 and peg.3666 and peg.3730 and peg.11 and peg.3628 and peg.5295 and peg.5297 and peg.3702 and peg.33 and peg.2006 and peg.4263 and peg.94 and peg.95 and peg.96 and peg.4331 and peg.138 and peg.139 and peg.3617 and peg.4198 and peg.4534 and peg.5292 and peg.3648 and peg.5191 and peg.3652 and peg.4143 and peg.4433 and peg.4434 and peg.4435 and peg.105 and peg.106 and peg.107 and peg.108 and peg.109 and peg.110 and peg.111 and peg.112 and peg.113 and peg.114 and peg.115 and peg.116 and peg.117 and peg.118 and peg.119 and peg.120 and peg.121 and peg.122 and peg.123 and peg.124 and peg.125 and peg.83 and peg.85 and peg.4316 and peg.4318) or (peg.295 and peg.296 and peg.297 and peg.73 and peg.101 and peg.102 and peg.4448 and peg.4449 and peg.5159 and peg.4451 and peg.3120 and peg.4613 and peg.3636 and peg.4185 and peg.4918 and peg.59 and peg.3674 and peg.5311 and peg.130 and peg.131 and peg.132 and peg.134 and peg.3666 and peg.3730 and peg.11 and peg.3628 and peg.5295 and peg.5297 and peg.3702 and peg.33 and peg.2006 and peg.4263 and peg.94 and peg.95 and peg.96 and peg.4331 and peg.138 and peg.139 and peg.3617 and peg.4198 and peg.4534 and peg.5292 and peg.3648 and peg.5191 and peg.3652 and peg.4143 and peg.4433 and peg.4434 and peg.4435 and peg.105 and peg.106 and peg.107 and peg.108 and peg.109 and peg.110 and peg.111 and peg.112 and peg.113 and peg.114 and peg.115 and peg.116 and peg.117 and peg.118 and peg.119 and peg.120 and peg.121 and peg.122 and peg.123 and peg.124 and peg.125 and peg.83 and peg.85 and peg.4316 and peg.4318) or (peg.295 and peg.296 and peg.297 and peg.73 and peg.101 and peg.102 and peg.4448 and peg.4449 and peg.5159 and peg.2195 and peg.1093 and peg.4613 and peg.3636 and peg.4185 and peg.4537 and peg.59 and peg.3674 and peg.5311 and peg.130 and peg.131 and peg.132 and peg.134 and peg.3666 and peg.3730 and peg.11 and peg.368 and peg.5295 and peg.5297 and peg.2002 and peg.33 and peg.4277 and peg.4278 and peg.4263 and peg.94 and peg.95 and peg.96 and peg.4331 and peg.138 and peg.139 and peg.3617 and peg.4198 and peg.4534 and peg.5292 and peg.3648 and peg.5191 and peg.3652 and peg.4143 and peg.4433 and peg.4434 and peg.4435 and peg.105 and peg.106 and peg.107 and peg.108 and peg.109 and peg.110 and peg.111 and peg.112 and peg.113 and peg.114 and peg.115 and peg.116 and peg.117 and peg.118 and peg.119 and peg.120 and peg.121 and peg.122 and peg.123 and peg.124 and peg.125 and peg.83 and peg.85 and peg.4316 and peg.4318) or (peg.295 and peg.296 and peg.297 and peg.73 and peg.101 and peg.102 and peg.4448 and peg.4449 and peg.5159 and peg.4451 and peg.1093 and peg.4613 and peg.3636 and peg.4185 and peg.4537 and peg.59 and peg.3674 and peg.5311 and peg.130 and peg.131 and peg.132 and peg.134 and peg.3666 and peg.3730 and peg.11 and peg.368 and peg.5295 and peg.5297 and peg.2002 and peg.33 and peg.4277 and peg.4278 and peg.4263 and peg.94 and peg.95 and peg.96 and peg.4331 and peg.138 and peg.139 and peg.3617 and peg.4198 and peg.4534 and peg.5292 and peg.3648 and peg.5191 and peg.3652 and peg.4143 and peg.4433 and peg.4434 and peg.4435 and peg.105 and peg.106 and peg.107 and peg.108 and peg.109 and peg.110 and peg.111 and peg.112 and peg.113 and peg.114 and peg.115 and peg.116 and peg.117 and peg.118 and peg.119 and peg.120 and peg.121 and peg.122 and peg.123 and peg.124 and peg.125 and peg.83 and peg.85 and peg.4316 and peg.4318) or (peg.295 and peg.296 and peg.297 and peg.73 and peg.101 and peg.102 and peg.4448 and peg.4449 and peg.5159 and peg.2195 and peg.3120 and peg.4613 and peg.3636 and peg.4185 and peg.4537 and peg.59 and peg.3674 and peg.5311 and peg.130 and peg.131 and peg.132 and peg.134 and peg.3666 and peg.3730 and peg.11 and peg.368 and peg.5295 and peg.5297 and peg.2002 and peg.33 and peg.4277 and peg.4278 and peg.4263 and peg.94 and peg.95 and peg.96 and peg.4331 and peg.138 and peg.139 and peg.3617 and peg.4198 and peg.4534 and peg.5292 and peg.3648 and peg.5191 and peg.3652 and peg.4143 and peg.4433 and peg.4434 and peg.4435 and peg.105 and peg.106 and peg.107 and peg.108 and peg.109 and peg.110 and peg.111 and peg.112 and peg.113 and peg.114 and peg.115 and peg.116 and peg.117 and peg.118 and peg.119 and peg.120 and peg.121 and peg.122 and peg.123 and peg.124 and peg.125 and peg.83 and peg.85 and peg.4316 and peg.4318) or (peg.295 and peg.296 and peg.297 and peg.73 and peg.101 and peg.102 and peg.4448 and peg.4449 and peg.5159 and peg.4451 and peg.3120 and peg.4613 and peg.3636 and peg.4185 and peg.4537 and peg.59 and peg.3674 and peg.5311 and peg.130 and peg.131 and peg.132 and peg.134 and peg.3666 and peg.3730 and peg.11 and peg.368 and peg.5295 and peg.5297 and peg.2002 and peg.33 and peg.4277 and peg.4278 and peg.4263 and peg.94 and peg.95 and peg.96 and peg.4331 and peg.138 and peg.139 and peg.3617 and peg.4198 and peg.4534 and peg.5292 and peg.3648 and peg.5191 and peg.3652 and peg.4143 and peg.4433 and peg.4434 and peg.4435 and peg.105 and peg.106 and peg.107 and peg.108 and peg.109 and peg.110 and peg.111 and peg.112 and peg.113 and peg.114 and peg.115 and peg.116 and peg.117 and peg.118 and peg.119 and peg.120 and peg.121 and peg.122 and peg.123 and peg.124 and peg.125 and peg.83 and peg.85 and peg.4316 and peg.4318) or (peg.295 and peg.296 and peg.297 and peg.73 and peg.101 and peg.102 and peg.4448 and peg.4449 and peg.5159 and peg.2195 and peg.1093 and peg.4613 and peg.3636 and peg.4185 and peg.4918 and peg.59 and peg.3674 and peg.5311 and peg.130 and peg.131 and peg.132 and peg.134 and peg.3666 and peg.3730 and peg.11 and peg.368 and peg.5295 and peg.5297 and peg.2002 and peg.33 and peg.4277 and peg.4278 and peg.4263 and peg.94 and peg.95 and peg.96 and peg.4331 and peg.138 and peg.139 and peg.3617 and peg.4198 and peg.4534 and peg.5292 and peg.3648 and peg.5191 and peg.3652 and peg.4143 and peg.4433 and peg.4434 and peg.4435 and peg.105 and peg.106 and peg.107 and peg.108 and peg.109 and peg.110 and peg.111 and peg.112 and peg.113 and peg.114 and peg.115 and

Subsystem: Macromolecule biosynthesis